# Cardiolipin Biosynthesis CL(16:1(9Z)/18:1(11Z)/18:1(9Z)/22:6(4Z,7Z,10Z,13Z,16Z,19Z)) (SMP0093133, PW094154)

Organism: Rattus norvegicus
Category: Metabolic

## Description
Cardiolipin (CL) is an important component of the inner mitochondrial membrane where it constitutes about 20% of the total lipid composition. It is essential for the optimal function of numerous enzymes that are involved in mitochondrial energy metabolism (Wikipedia). Cardiolipin biosynthesis occurs mainly in the mitochondria, but there also exists an alternative synthesis route for CDP-diacylglycerol that takes place in the endoplasmic reticulum. This second route may supplement this pathway. All membrane-localized enzymes are coloured dark green in the image. First, dihydroxyacetone phosphate (or glycerone phosphate) from glycolysis is used by the cytosolic enzyme glycerol-3-phosphate dehydrogenase [NAD(+)] to synthesize sn-glycerol 3-phosphate. Second, the mitochondrial outer membrane enzyme glycerol-3-phosphate acyltransferase esterifies an acyl-group to the sn-1 position of sn-glycerol 3-phosphate to form 1-acyl-sn-glycerol 3-phosphate (lysophosphatidic acid or LPA). Third, the enzyme 1-acyl-sn-glycerol-3-phosphate acyltransferase converts LPA into phosphatidic acid (PA or 1,2-diacyl-sn-glycerol 3-phosphate) by esterifying an acyl-group to the sn-2 position of the glycerol backbone. PA is then transferred to the inner mitochondrial membrane to continue cardiolipin synthesis. Fourth, magnesium-dependent phosphatidate cytidylyltransferase catalyzes the conversion of PA into CDP-diacylglycerol. Fifth, CDP-diacylglycerol--glycerol-3-phosphate 3-phosphatidyltransferase synthesizes phosphatidylglycerophosphate (PGP). Sixth, phosphatidylglycerophosphatase and protein-tyrosine phosphatase dephosphorylates PGP to form phosphatidylglycerol (PG). Last, cardiolipin synthase catalyzes the synthesis of cardiolipin by transferring a phosphatidyl group from a second CDP-diacylglycerol to PG. It requires a divalent metal cation cofactor.

## Reactions and transport
1. NADH + Dihydroxyacetone phosphate + Hydrogen Ion => NAD + Glycerol 3-phosphate; catalysed by Glycerol-3-phosphate dehydrogenase [NAD(+)], cytoplasmic (Gpd1l)
2. Palmitoleyl-CoA + Glycerol 3-phosphate => Coenzyme A + LPA(16:1(9Z)/0:0); catalysed by Glycerol-3-phosphate acyltransferase 2, mitochondrial (Gpat2)
3. LPA(16:1(9Z)/0:0) + cis-Vaccenoyl-CoA => Coenzyme A + PA(16:1(9Z)/18:1(11Z)); catalysed by 1-acylglycerol-3-phosphate O-acyltransferase 1
4. Transport: PA(16:1(9Z)/18:1(11Z)) [Mitochondrial Outer Membrane] => PA(16:1(9Z)/18:1(11Z)) [Mitochondrial Inner Membrane]
5. PA(16:1(9Z)/18:1(11Z)) + Cytidine triphosphate => CDP-DG(16:1(9Z)/18:1(11Z)) + Pyrophosphate; catalysed by Phosphatidate cytidylyltransferase (Cds2); EC 2.7.7.41
6. CDP-DG(16:1(9Z)/18:1(11Z)) + Glycerol 3-phosphate => Cytidine monophosphate + PGP(16:1(9Z)/18:1(11Z)); catalysed by CDP-diacylglycerol--glycerol-3-phosphate 3-phosphatidyltransferase (Pgs1); EC 2.7.8.5
7. Water + PGP(16:1(9Z)/18:1(11Z)) => PG(16:1(9Z)/18:1(11Z)) + Phosphate; catalysed by Phosphatidylglycerophosphatase and protein-tyrosine phosphatase 1 (Ptpmt1)
8. CDP-DG(18:1(9Z)/22:6(4Z,7Z,10Z,13Z,16Z,19Z)) + PG(16:1(9Z)/18:1(11Z)) => Cytidine monophosphate + CL(16:1(9Z)/18:1(11Z)/18:1(9Z)/22:6(4Z,7Z,10Z,13Z,16Z,19Z)); catalysed by Cardiolipin synthase (CMP-forming) (Crls1)

## Linked pathways
Glycolysis via Dihydroxyacetone phosphate

## Proteins
Phosphatidate cytidylyltransferase (Cds2, G3V8W2); Phosphatidylglycerophosphatase and protein-tyrosine phosphatase 1 (Ptpmt1, G3V7B6); CDP-diacylglycerol--glycerol-3-phosphate 3-phosphatidyltransferase (Pgs1, D4A5W8); Cardiolipin synthase (CMP-forming) (Crls1, Q5U2V5); Glycerol-3-phosphate dehydrogenase [NAD(+)] (Gpd1l, D3ZAP9); Glycerol-3-phosphate acyltransferase 2, mitochondrial (Gpat2, D3ZI76); 1-acylglycerol-3-phosphate O-acyltransferase 1

## Metabolites
CDP-DG(16:1(9Z)/18:1(11Z)); CDP-DG(18:1(9Z)/22:6(4Z,7Z,10Z,13Z,16Z,19Z)); CL(16:1(9Z)/18:1(11Z)/18:1(9Z)/22:6(4Z,7Z,10Z,13Z,16Z,19Z)); Coenzyme A; Cytidine monophosphate; Cytidine triphosphate; Dihydroxyacetone phosphate; Glycerol 3-phosphate; Hydrogen Ion; LPA(16:1(9Z)/0:0); NAD; NADH; PA(16:1(9Z)/18:1(11Z)); PG(16:1(9Z)/18:1(11Z)); PGP(16:1(9Z)/18:1(11Z)); Palmitoleyl-CoA; Phosphate; Pyrophosphate; Water; cis-Vaccenoyl-CoA